EMBL GEMs Yokenella regensburgei ATCC 49455: genome-scale metabolic model of Yokenella regensburgei ATCC 49455
Built automatically with CarveMe from the RefSeq genome (Machado et al. 2018, PMID 30192979).

The model has 2626 reactions, 1647 metabolites and 1419 genes. Metabolites by compartment: cytosol 932, periplasm 404, extracellular space 311.
The model file names no subsystems; reactions are grouped by the subsystem or pathway that their identifiers have in BiGG, VMH, KEGG or MetaCyc, so a group may be only a fragment of its pathway.

Subsystems (reactions, genes):
- Exchange and demand reactions: 308, 0
- Transport, Inner Membrane: 288, 242
- Transport, Outer Membrane Porin: 254, 15
- Glycerophospholipid metabolism: 224, 27
- Cofactor and Prosthetic Group Biosynthesis: 186, 182
- Alternate Carbon Metabolism: 156, 159
- Nucleotide Salvage Pathway: 137, 95
- Cell Envelope Biosynthesis: 135, 60
- Transport: 109, 184
- Inorganic Ion Transport and Metabolism: 68, 63
- Transport, extracellular: 66, 56
- Membrane Lipid Metabolism: 64, 34
- Lipopolysaccharide Biosynthesis / Recycling: 61, 51
- Oxidative Phosphorylation: 60, 82
- Transport, Outer Membrane: 41, 31
- Arginine and proline metabolism: 36, 41
- Murein Recycling: 34, 35
- Purine and Pyrimidine Biosynthesis: 24, 25
- Glycolysis / Gluconeogenesis: 24, 41
- Tyrosine, Tryptophan, and Phenylalanine Metabolism: 22, 26
- Methionine Metabolism: 16, 19
- Citric Acid Cycle: 15, 26
- Reactions with no subsystem: 15, 16
- Threonine and Lysine Metabolism: 15, 24
- Pyruvate metabolism: 14, 25
- Valine, leucine, and isoleucine metabolism: 14, 17
- Cysteine Metabolism: 14, 33
- Histidine metabolism: 14, 14
- Glycine and Serine Metabolism: 13, 18
- Pentose phosphate pathway: 12, 15
- Murein Biosynthesis: 12, 11
- Nitrogen metabolism: 10, 10
- Alanine and Aspartate Metabolism: 9, 16
- Folate Metabolism: 9, 10
- 4 hydroxyphenylacetate catabolism: 8, 14
- Anaplerotic Reactions: 8, 10
- Lysine metabolism: 6, 5
- Amino acids and related molecules: 5, 2
- Glutamate metabolism: 5, 7
- Aromatic Compounds Degradation, B Ketoadipate pathway: 4, 1
- Carbohydrates and related molecules: 4, 1
- Methylglyoxal Metabolism: 4, 10
- Glycine, serine and threonine metabolism: 4, 2
- Fatty Acid Metabolism: 4, 5
- Aromatic Acid Breakdown: 3, 12
- Aromatic Compound degradation: 3, 4
- Glycerolipid metabolism: 3, 6
- ATP-driven transport: 3, 13
- Starch and sucrose metabolism: 3, 3
- Putative Transporters: 3, 3
- Fructose and mannose metabolism: 3, 4
- Membrane bioenergetics: 3, 2
- Glyoxylate and dicarboxylate metabolism: 3, 4
- Glycine, serine, alanine, and threonine metabolism: 3, 3
- Glyoxylate Metabolism: 3, 3
- NAD Metabolism: 3, 1
- Phenylalanine metabolism: 3, 6
- Fatty Acid Degradation: 2, 2
- Amino Acid Metabolism: 2, 2
- Sulfur metabolism: 2, 4
- Alternate Carbon and Nitrogen source, Amines and Polyamines Metabolism: 2, 2
- Butanoate metabolism: 2, 3
- Nucleotide Metabolism: 2, 2
- Secondary transporters: 2, 2
- Phosphate and sulfur: 2, 1
- Tyrosine metabolism: 2, 4
- Energy Metabolism: 2, 4
- Oxidoreduction of electron transfer metabolites: 2, 14
- Biomass and maintenance functions: 2, 3
- Gluconeogenesis: 2, 0
- Respiration: 2, 2
- Benzoate degradation: 1, 2
- Urea cycle and metabolism of amino groups: 1, 2
- Vitamins and Cofactor Biosynthesis: 1, 1
- Redox Metabolism: 1, 2
- beta-Alanine metabolism: 1, 0
- ARG transport: 1, 2
- Other Amino Acid Metabolism: 1, 2
- Phenylacetyl-CoA pathway: 1, 3
- Iron uptake and metabolism: 1, 3
- Glutathione metabolism: 1, 1
- Central Metabolism: 1, 3
- Polyprenyl Metabolism: 1, 1
- Inositol phosphate metabolism: 1, 0
- 1 2 Propanediol Catabolism: 1, 1
- Inositol Metabolism: 1, 1
- Other: 1, 0
- Pyrimidine metabolism: 1, 1
- Nitrite metabolism: 1, 1
- ORN transport: 1, 4
- TCA cycle: 1, 1
- Vitamin B6 metabolism: 1, 1
- Raffinose Metabolism: 1, 1
- Alternate Carbon source: 1, 1
- Pentose and glucuronate interconversions: 1, 1
- FUM transport: 1, 3
- Cofactor and Prosthetic Group Metabolism: 1, 4
- Thiamine metabolism: 1, 0
- Tryptophan metabolism: 1, 4

Biomass reaction Biomass reaction: 0.000215957 10-Formyltetrahydrofolate + 0.497466 L-Alanine + 0.000215957 S-Adenosyl-L-methionine + 0.286451 L-Arginine + 0.233442 L-Asparagine + 0.233442 L-Aspartate + 52.4155 ATP + 0.00504062 Calcium + 0.00504062 Chloride + 0.000557809 Coenzyme A + 9.68419e-05 Co2+ + 0.129292 CTP + 0.000686609 Cu2+ + 0.0886878 L-Cysteine + 0.0253397 DATP + 0.0261638 DCTP + 0.0261638 DGTP + 0.0253397 DTTP + 0.000215957 Flavin adenine dinucleotide oxidized + 0.00650293 Fe2+ + 0.00756142 Fe3+ + 0.254849 L-Glutamine + 0.254849 L-Glutamate + 0.59329 Glycine + 0.208303 GTP + 47.0666 H2O + 0.0917461 L-Histidine + 0.281354 L-Isoleucine + 0.189029 Potassium + 0.436303 L-Leucine + 0.332324 L-Lysine + 0.148832 L-Methionine + 0.00840103 Magnesium + 0.000215957 5,10-Methylenetetrahydrofolate + 0.000669178 Mn2+ + 9.68419e-05 Menaquinol 8 + 0.00177318 Nicotinamide adenine dinucleotide + 0.000432883 Nicotinamide adenine dinucleotide phosphate + 0.179414 L-Phenylalanine + 0.214074 L-Proline + 0.000215957 Pyridoxal 5'-phosphate + 0.000215957 Riboflavin + 0.208977 L-Serine + 0.004201 Sulfate + 0.000215957 5,6,7,8-Tetrahydrofolate + 0.000215957 Thiamine diphosphate + 0.245675 L-Threonine + 0.0550478 L-Tryptophan + 0.133541 L-Tyrosine + 0.0968419 Undecaprenyl-diphospho-N-acetylmuramoyl-(N-acetylglucosamine)-L-ala-D-glu-meso-2,6-diaminopimeloyl-D-ala-D-ala + 0.139553 UTP + 0.409798 L-Valine + 0.000330231 Zinc => 52.2462 ADP + 52.2462 H+ + 52.242 Phosphate + 0.749462 Diphosphate